Lactobacillus plantarum strain RI-162 (Tjmoutinho/Lactobacillus): Glycolysis / Gluconeogenesis
Organism: Lactiplantibacillus plantarum
21 reactions and 41 genes.
The model file names no subsystems; reactions are grouped by the subsystem or pathway that their identifiers have in BiGG, VMH, KEGG or MetaCyc, so a group may be only a fragment of its pathway.

- ATP + Oxaloacetate -> ADP + CO2 + Phosphoenolpyruvate in the cytosol. ATP:oxaloacetate carboxy-lyase (transphosphorylating;phosphoenolpyruvate-forming) (EC 4.1.1.49), encoded by 1590_._356_._peg_._1177.
- Oxaloacetate + ITP <-> CO2 + Phosphoenolpyruvate + IDP in the cytosol. ITP:oxaloacetate carboxy-lyase (adding ITP; phosphoenolpyruvate-forming) (EC 4.1.1.32), encoded by 1590_._356_._peg_._2717.
- ATP + Pyruvate <-> ADP + Phosphoenolpyruvate + H+ in the cytosol. ATP:pyruvate 2-O-phosphotransferase (EC 2.7.1.40), encoded by 1590_._356_._peg_._1859.
- 2-Phospho-D-glycerate <-> H2O + Phosphoenolpyruvate in the cytosol. 2-phospho-D-glycerate hydro-lyase (phosphoenolpyruvate-forming) (EC 4.2.1.11), encoded by 1590_._356_._peg_._1779 or 1590_._356_._peg_._1879.
- H2O + Salicin-6P -> beta-D-Glucose 6-phosphate + Saligenin in the cytosol. Salicin 6-phosphate glucohydrolase (EC 3.2.1.86), encoded by (1590_._356_._peg_._1690 or 1590_._356_._peg_._1941 or 1590_._356_._peg_._2426 or 1590_._356_._peg_._2427 or 1590_._356_._peg_._2439 or 1590_._356_._peg_._2906 or 1590_._356_._peg_._3020 or 1590_._356_._peg_._347 or 1590_._356_._peg_._988 or 1590_._356_._peg_._989) or (1590_._356_._peg_._1690 or 1590_._356_._peg_._1941 or 1590_._356_._peg_._2426 or 1590_._356_._peg_._2427 or 1590_._356_._peg_._2439 or 1590_._356_._peg_._2906 or 1590_._356_._peg_._3020 or 1590_._356_._peg_._347 or 1590_._356_._peg_._988 or 1590_._356_._peg_._989).
- beta-D-Glucose 6-phosphate <-> D-fructose-6-phosphate in the cytosol. beta-D-Glucose 6-phosphate ketol-isomerase (EC 5.3.1.9), encoded by 1590_._356_._peg_._2975.
- ATP + beta-D-Glucose <-> ADP + H+ + beta-D-Glucose 6-phosphate in the cytosol. ATP:beta-D-glucose 6-phosphotransferase (EC 2.7.1.1, 2.7.1.2), encoded by 1590_._356_._peg_._2754.
- D-glucose-6-phosphate <-> beta-D-Glucose 6-phosphate in the cytosol. alpha-D-Glucose 6-phosphate ketol-isomerase (EC 5.1.3.15, 5.3.1.9), encoded by 1590_._356_._peg_._2975.
- NAD + Phosphate + Glyceraldehyde3-phosphate <-> NADH + H+ + 1,3-Bisphospho-D-glycerate in the cytosol. D-Glyceraldehyde-3-phosphate:NAD+ oxidoreductase(phosphorylating) (EC 1.2.1.12, 1.2.1.59), encoded by 1590_._356_._peg_._1776.
- ATP + 3-Phosphoglycerate <-> ADP + 1,3-Bisphospho-D-glycerate in the cytosol. ATP:3-phospho-D-glycerate 1-phosphotransferase (EC 2.7.2.3), encoded by 1590_._356_._peg_._1777.
- Oxaloacetate + GTP -> CO2 + GDP + Phosphoenolpyruvate in the cytosol. GTP:oxaloacetate carboxy-lyase (adding GTP;phosphoenolpyruvate-forming) (EC 4.1.1.32), encoded by 1590_._356_._peg_._2717.
- NAD + L-Lactate <-> NADH + Pyruvate + H+ in the cytosol. (S)-Lactate:NAD+ oxidoreductase (EC 1.1.1.27), encoded by (1590_._356_._peg_._1497 or 1590_._356_._peg_._2125 or 1590_._356_._peg_._286 or 1590_._356_._peg_._415 or 1590_._356_._peg_._946) or (1590_._356_._peg_._1497 or 1590_._356_._peg_._2125 or 1590_._356_._peg_._286 or 1590_._356_._peg_._415 or 1590_._356_._peg_._946).
- Pyruvate + TPP + H+ -> CO2 + 2-Hydroxyethyl-ThPP in the cytosol. pyruvate:thiamin diphosphate acetaldehydetransferase (decarboxylating) (EC 1.2.4.1, 2.2.1.6, 4.1.1.1), encoded by 1590_._356_._peg_._1572 or (1590_._356_._peg_._667 and 1590_._356_._peg_._668).
- Lipoamide + 2-Hydroxyethyl-ThPP <-> TPP + S-Acetyldihydrolipoamide in the cytosol. 2-(alpha-Hydroxyethyl)thiamine diphosphate:lipoamide (EC 1.2.4.1), encoded by 1590_._356_._peg_._667 and 1590_._356_._peg_._668.
- Acetyl-CoA + Dihydrolipoamide <-> CoA + S-Acetyldihydrolipoamide in the cytosol. acetyl-CoA:enzyme N6-(dihydrolipoyl)lysine S-acetyltransferase (EC 2.3.1.12), encoded by 1590_._356_._peg_._669.
- Glyceraldehyde3-phosphate <-> Glycerone-phosphate in the cytosol. D-glyceraldehyde-3-phosphate aldose-ketose-isomerase (EC 5.3.1.1), encoded by 1590_._356_._peg_._1778.
- H2O + Arbutin-6P -> Quinol + beta-D-Glucose 6-phosphate in the cytosol. Arbutin 6-phosphate glucohydrolase (EC 3.2.1.86), encoded by (1590_._356_._peg_._1690 or 1590_._356_._peg_._1941 or 1590_._356_._peg_._2426 or 1590_._356_._peg_._2427 or 1590_._356_._peg_._2439 or 1590_._356_._peg_._2906 or 1590_._356_._peg_._3020 or 1590_._356_._peg_._347 or 1590_._356_._peg_._988 or 1590_._356_._peg_._989) or (1590_._356_._peg_._1690 or 1590_._356_._peg_._1941 or 1590_._356_._peg_._2426 or 1590_._356_._peg_._2427 or 1590_._356_._peg_._2439 or 1590_._356_._peg_._2906 or 1590_._356_._peg_._3020 or 1590_._356_._peg_._347 or 1590_._356_._peg_._988 or 1590_._356_._peg_._989).
- 2-Phospho-D-glycerate <-> 3-Phosphoglycerate in the cytosol. 2-Phospho-D-glycerate 2,3-phosphomutase (EC 5.4.2.1, 5.4.2.11, 5.4.2.12), encoded by 1590_._356_._peg_._1394 or 1590_._356_._peg_._2023.
- NAD + Ethanol <-> NADH + H+ + Acetaldehyde in the cytosol. Ethanol:NAD+ oxidoreductase (EC 1.1.1.1, 1.1.1.71), encoded by (1590_._356_._peg_._1224 or 1590_._356_._peg_._2310 or 1590_._356_._peg_._263 or 1590_._356_._peg_._2674 or 1590_._356_._peg_._3044) or (1590_._356_._peg_._1224 or 1590_._356_._peg_._2310 or 1590_._356_._peg_._263 or 1590_._356_._peg_._2674 or 1590_._356_._peg_._3044).
- Glucose-1-phosphate <-> D-glucose-6-phosphate in the cytosol. alpha-D-Glucose 1-phosphate 1,6-phosphomutase (EC 5.4.2.2, 5.4.2.5), encoded by 1590_._356_._peg_._1755 or (1590_._356_._peg_._13 or 1590_._356_._peg_._40).
- D-Glucose <-> beta-D-Glucose in the cytosol. D-glucose 1-epimerase (EC 5.1.3.3), encoded by 1590_._356_._peg_._2263 or 1590_._356_._peg_._2462.